Cardiolipin Biosynthesis CL(10:0/i-12:0/15:0/20:0) (SMP0180193, PW181885)

Organism: Homo sapiens
Category: Metabolic

Description
Cardiolipin (CL) is an important component of the inner mitochondrial membrane where it constitutes about 20% of the total lipid composition. It is essential for the optimal function of numerous enzymes that are involved in mitochondrial energy metabolism (Wikipedia). Cardiolipin biosynthesis occurs mainly in the mitochondria, but there also exists an alternative synthesis route for CDP-diacylglycerol that takes place in the endoplasmic reticulum. This second route may supplement this pathway. All membrane-localized enzymes are coloured dark green in the image. First, dihydroxyacetone phosphate (or glycerone phosphate) from glycolysis is used by the cytosolic enzyme glycerol-3-phosphate dehydrogenase [NAD(+)] to synthesize sn-glycerol 3-phosphate. Second, the mitochondrial outer membrane enzyme glycerol-3-phosphate acyltransferase esterifies an acyl-group to the sn-1 position of sn-glycerol 3-phosphate to form 1-acyl-sn-glycerol 3-phosphate (lysophosphatidic acid or LPA). Third, the enzyme 1-acyl-sn-glycerol-3-phosphate acyltransferase converts LPA into phosphatidic acid (PA or 1,2-diacyl-sn-glycerol 3-phosphate) by esterifying an acyl-group to the sn-2 position of the glycerol backbone. PA is then transferred to the inner mitochondrial membrane to continue cardiolipin synthesis. Fourth, magnesium-dependent phosphatidate cytidylyltransferase catalyzes the conversion of PA into CDP-diacylglycerol. Fifth, CDP-diacylglycerol--glycerol-3-phosphate 3-phosphatidyltransferase synthesizes phosphatidylglycerophosphate (PGP). Sixth, phosphatidylglycerophosphatase and protein-tyrosine phosphatase dephosphorylates PGP to form phosphatidylglycerol (PG). Last, cardiolipin synthase catalyzes the synthesis of cardiolipin by transferring a phosphatidyl group from a second CDP-diacylglycerol to PG. It requires a divalent metal cation cofactor.

Reactions among these elements
1. Dihydroxyacetone phosphate + NADH => Glycerol 3-phosphate + NAD; enzyme: Glycerol-3-phosphate dehydrogenase [NAD(+)], cytoplasmic (GPD1)
2. Decanoyl-CoA + Glycerol 3-phosphate => Coenzyme A + LysoPA(10:0/0:0); enzyme: Glycerol-3-phosphate acyltransferase (GPAM), glycerol-3-phosphate acyltransferase
3. LysoPA(10:0/0:0) + Isododecanoyl-CoA => Coenzyme A + PA(10:0/i-12:0); enzyme: 1-Acyl-sn-glycerol-3-phosphate acyltransferase epsilon

Proteins
Glycerol-3-phosphate dehydrogenase [NAD(+)], cytoplasmic (GPD1, P21695); 1-Acyl-sn-glycerol-3-phosphate acyltransferase epsilon (AGPAT5, Q9NUQ2); Phosphatidate cytidylyltransferase 2 (CDS2, O95674); CDP-diacylglycerol--glycerol-3-phosphate 3-phosphatidyltransferase, mitochondrial (PGS1, Q32NB8); Phosphatidylglycerophosphatase and protein-tyrosine phosphatase 1 (PTPMT1, Q8WUK0); Cardiolipin synthase (CRLS1, Q9UJA2); Glycerol-3-phosphate acyltransferase

Genes in the diagram
GPAM

Metabolites
CDP-DG(15:0/20:0); Coenzyme A; Cytidine monophosphate; Cytidine triphosphate; Decanoyl-CoA; Dihydroxyacetone phosphate; Glycerol 3-phosphate; Hydrogen Ion; Isododecanoyl-CoA; LysoPA(10:0/0:0); NAD; NADH; PA(10:0/i-12:0); PG(16:0/16:0); Phosphate; Pyrophosphate; Water

References
PMID 16678169, PMID 21173190, PMID 22409430, PMID 16460752, PMID 24549054, PMID 7772607, PMID 14702039, PMID 17974005